Microbial metabolism in diverse environments - Streptomyces graminofaciens (part 3 of 3)
KEGG pathway sgrf01120
Organism: Streptomyces graminofaciens (Prokaryotes > Bacteria > Actinomycetota > Streptomyces)
Projected from a reference pathway through KEGG orthologs, so not all of it need apply to this organism.

[Further reactions]
- Cholest-4-en-3-one <=> Delta4-Dafachronic acid. Cholest-4-en-3-one + 6 Reduced ferredoxin + 6 H+ + 3 Oxygen <=> Delta4-Dafachronic acid + 6 Oxidized ferredoxin + 4 H2O (R11357, EC 1.14.15.29). Catalysed by cholest-4-en-3-one 26-monooxygenase: SGFS_081120.
- Delta4-Dafachronic acid <=> (25S)-3-Oxocholest-4-en-26-oyl-CoA. ATP + Delta4-Dafachronic acid + CoA <=> AMP + Diphosphate + (25S)-3-Oxocholest-4-en-26-oyl-CoA (R10770, EC 6.2.1.42). Catalysed by 3-oxocholest-4-en-26-oate---CoA ligase: SGFS_008810, SGFS_099500.
- (25S)-3-Oxocholest-4-en-26-oyl-CoA <=> 3-Oxocholest-4,24-dien-26-oyl-CoA. (25S)-3-Oxocholest-4-en-26-oyl-CoA + Acceptor <=> 3-Oxocholest-4,24-dien-26-oyl-CoA + Reduced acceptor (R13463, EC 1.3.99.-). Catalysed by 3-oxocholest-4-en-26-oyl-CoA dehydrogenase alpha subunit: SGFS_010610; 3-oxocholest-4-en-26-oyl-CoA dehydrogenase beta subunit: SGFS_060340.
- (25R)-3-Oxocholest-4-en-26-oate <=> (25R)-3-Oxocholest-4-en-26-oyl-CoA. (25R)-3-Oxocholest-4-en-26-oate + ATP + CoA <=> (25R)-3-Oxocholest-4-en-26-oyl-CoA + AMP + Diphosphate (R13461, EC 6.2.1.42). Catalysed by 3-oxocholest-4-en-26-oate---CoA ligase: SGFS_008810, SGFS_099500.
- Pyridoxine <=> Pyridoxal. Pyridoxine + NADP+ <=> Pyridoxal + NADPH + H+ (R01708, EC 1.1.1.65). Catalysed by pyridoxine 4-dehydrogenase: SGFS_006190, SGFS_058450, SGFS_098570.
- Pyridoxamine <=> Pyridoxal. Pyridoxamine + H2O + Oxygen <=> Pyridoxal + Ammonia + Hydrogen peroxide (R01710, EC 1.4.3.5). Catalysed by pyridoxamine 5'-phosphate oxidase: SGFS_054270, SGFS_054780.
- Pyridoxine <=> Pyridoxal. Pyridoxine + Oxygen <=> Pyridoxal + Hydrogen peroxide (R01711, EC 1.4.3.5). Catalysed by pyridoxamine 5'-phosphate oxidase: SGFS_054270, SGFS_054780.
- L-Homoserine <=> O-Phospho-L-homoserine. ATP + L-Homoserine <=> ADP + O-Phospho-L-homoserine (R01771, EC 2.7.1.39). Catalysed by homoserine kinase: SGFS_042500.
- O-Phospho-L-homoserine <=> L-Threonine. O-Phospho-L-homoserine + H2O <=> L-Threonine + Orthophosphate (R01466, EC 4.2.3.1). Catalysed by threonine synthase: SGFS_042510, SGFS_045250, SGFS_055700.
- L-Threonine <=> Glycine. L-Threonine <=> Glycine + Acetaldehyde (R00751, EC 4.1.2.48). Catalysed by threonine aldolase: SGFS_014100, SGFS_015170.
- L-Homoserine <=> L-Aspartate 4-semialdehyde. L-Homoserine + NAD+ <=> L-Aspartate 4-semialdehyde + NADH + H+ (R01773, EC 1.1.1.3). Catalysed by homoserine dehydrogenase: SGFS_042520.
- L-Homoserine <=> L-Aspartate 4-semialdehyde. L-Homoserine + NADP+ <=> L-Aspartate 4-semialdehyde + NADPH + H+ (R01775, EC 1.1.1.3). Catalysed by homoserine dehydrogenase: SGFS_042520.
- Androstenedione <=> Androsta-1,4-diene-3,17-dione. Androstenedione + Acceptor <=> Androsta-1,4-diene-3,17-dione + Reduced acceptor (R09884, EC 1.3.99.4). Catalysed by 3-oxosteroid 1-dehydrogenase: SGFS_079880.
- Androsta-1,4-diene-3,17-dione <=> 9alpha-Hydroxyandrosta-1,4-diene-3,17-dione. Androsta-1,4-diene-3,17-dione + 2 Reduced ferredoxin + 2 H+ + Oxygen <=> 9alpha-Hydroxyandrosta-1,4-diene-3,17-dione + 2 Oxidized ferredoxin + H2O (R09860, EC 1.14.15.30). Catalysed by 3-ketosteroid 9alpha-monooxygenase subunit A: SGFS_096040.
- 3,4-Dihydroxy-9,10-secoandrosta-1,3,5(10)-triene-9,17-dione <=> 3-Hydroxy-5,9,17-trioxo-4,5:9,10-disecoandrosta-1(10),2-dien-4-oate. 3,4-Dihydroxy-9,10-secoandrosta-1,3,5(10)-triene-9,17-dione + Oxygen <=> 3-Hydroxy-5,9,17-trioxo-4,5:9,10-disecoandrosta-1(10),2-dien-4-oate (R04597, EC 1.13.11.25). Catalysed by 3,4-dihydroxy-9,10-secoandrosta-1,3,5(10)-triene-9,17-dione 4,5-dioxygenase: SGFS_022200, SGFS_025350.
- 3-[(3aS,4S,7aS)-7a-Methyl-1,5-dioxo-octahydro-1H-inden-4-yl]propanoate <=> 3-[(3aS,4S,7aS)-7a-Methyl-1,5-dioxo-octahydro-1H-inden-4-yl]propanoyl-CoA. ATP + 3-[(3aS,4S,7aS)-7a-Methyl-1,5-dioxo-octahydro-1H-inden-4-yl]propanoate + CoA <=> AMP + Diphosphate + 3-[(3aS,4S,7aS)-7a-Methyl-1,5-dioxo-octahydro-1H-inden-4-yl]propanoyl-CoA (R10769, EC 6.2.1.41). Catalysed by HIP---CoA ligase: SGFS_054000.
- Pectin <=> Pectate. Pectin + n H2O <=> n Methanol + Pectate (R02362, EC 3.1.1.11). Catalysed by pectinesterase: SGFS_018400, SGFS_022370, SGFS_087820, SGFS_087860, SGFS_095890.
- Pectate <=> 4-(4-Deoxy-alpha-D-gluc-4-enuronosyl)-D-galacturonate. Pectate <=> 4-(4-Deoxy-alpha-D-gluc-4-enuronosyl)-D-galacturonate + Pectate (R02361, EC 4.2.2.2, 4.2.2.9). Catalysed by pectate lyase: SGFS_015410, SGFS_025950, SGFS_061150, SGFS_087780, SGFS_087850; pectate lyase: SGFS_015420, SGFS_087940; pectate disaccharide-lyase: SGFS_070080.
- L-Rhamnose <=> L-Rhamnulose (R02437, EC 5.3.1.14). Catalysed by L-rhamnose isomerase / sugar isomerase: SGFS_101020.
- L-Rhamnulose <=> L-Rhamnulose 1-phosphate. ATP + L-Rhamnulose <=> ADP + L-Rhamnulose 1-phosphate (R03014, EC 2.7.1.5). Catalysed by rhamnulokinase: SGFS_101000.
- 2,4-Diketo-3-deoxy-L-fuconate <=> (S)-Lactate. 2,4-Diketo-3-deoxy-L-fuconate + H2O <=> (S)-Lactate + Pyruvate (R10691, EC 3.7.1.26). Catalysed by 2,4-didehydro-3-deoxy-L-rhamnonate hydrolase: SGFS_014080.
- (4R,7R)-4-Isopropenyl-7-methyl-2-oxo-oxepanone <=> (3R)-6-Hydroxy-3-isopropenyl-heptanoate. (4R,7R)-4-Isopropenyl-7-methyl-2-oxo-oxepanone + H2O <=> (3R)-6-Hydroxy-3-isopropenyl-heptanoate (R06390, EC 3.1.1.83). Catalysed by epsilon-lactone hydrolase: SGFS_010390.
- Cyclohexanone <=> epsilon-Caprolactone. Cyclohexanone + Oxygen + NADPH + H+ <=> epsilon-Caprolactone + NADP+ + H2O (R02231, EC 1.14.13.22). Catalysed by cyclohexanone monooxygenase: SGFS_003010.
- epsilon-Caprolactone <=> 6-Hydroxyhexanoic acid. epsilon-Caprolactone + H2O <=> 6-Hydroxyhexanoic acid (R03751, EC 3.1.1.83). Catalysed by epsilon-lactone hydrolase: SGFS_010390.
- 4-Hydroxyphenylacetate <=> 3,4-Dihydroxyphenylacetate. 4-Hydroxyphenylacetate + Oxygen + NADH + H+ <=> 3,4-Dihydroxyphenylacetate + NAD+ + H2O (R02698, EC 1.14.14.9). Catalysed by 4-hydroxyphenylacetate 3-monooxygenase: SGFS_103730.
- N-Succinyl-LL-2,6-diaminoheptanedioate <=> LL-2,6-Diaminoheptanedioate. N-Succinyl-LL-2,6-diaminoheptanedioate + H2O <=> Succinate + LL-2,6-Diaminoheptanedioate (R02734, EC 3.5.1.18). Catalysed by succinyl-diaminopimelate desuccinylase: SGFS_044780.
- LL-2,6-Diaminoheptanedioate <=> meso-2,6-Diaminoheptanedioate (R02735, EC 5.1.1.7). Catalysed by diaminopimelate epimerase: SGFS_037480.
- meso-2,6-Diaminoheptanedioate <=> L-Lysine. meso-2,6-Diaminoheptanedioate <=> L-Lysine + CO2 (R00451, EC 4.1.1.20). Catalysed by diaminopimelate decarboxylase: SGFS_010660, SGFS_042530, SGFS_050270, SGFS_103180.
- Vanillate <=> 3,4-Dihydroxybenzoate. Vanillate + Oxygen + NADH + H+ <=> 3,4-Dihydroxybenzoate + NAD+ + H2O + Formaldehyde (R05274, EC 1.14.13.82). Catalysed by vanillate monooxygenase ferredoxin subunit: SGFS_000820, SGFS_023010, SGFS_023210.
- L-Fuculose 1-phosphate <=> (S)-Lactaldehyde + Glycerone phosphate. L-Fuculose 1-phosphate <=> Glycerone phosphate + (S)-Lactaldehyde (R02262, EC 4.1.2.17). Catalysed by L-fuculose-phosphate aldolase: SGFS_088400.
- D-Fructose <=> D-Fructose 1-phosphate. Protein N(pi)-phospho-L-histidine + D-Fructose <=> Protein histidine + D-Fructose 1-phosphate (R03232, EC 2.7.1.202). Catalysed by fructose PTS system EIIBC or EIIC component: SGFS_003420, SGFS_052040.
- 2-Hydroxycyclohexan-1-one <=> 1-Oxa-2-oxo-3-hydroxycycloheptane. NADPH + 2-Hydroxycyclohexan-1-one + H+ + Oxygen <=> NADP+ + 1-Oxa-2-oxo-3-hydroxycycloheptane + H2O (R06622, EC 1.14.13.22). Catalysed by cyclohexanone monooxygenase: SGFS_003010.
- 2-Carboxy-2,5-dihydro-5-oxofuran-2-acetate <=> 3-Carboxy-cis,cis-muconate (R03307, EC 5.5.1.2). Catalysed by 3-carboxy-cis,cis-muconate cycloisomerase: SGFS_027380.
- 2-Carboxy-2,5-dihydro-5-oxofuran-2-acetate <=> 2-Oxo-2,3-dihydrofuran-5-acetate. 2-Carboxy-2,5-dihydro-5-oxofuran-2-acetate <=> 2-Oxo-2,3-dihydrofuran-5-acetate + CO2 (R03470, EC 4.1.1.44). Catalysed by 3-oxoadipate enol-lactonase / 4-carboxymuconolactone decarboxylase: SGFS_027390, SGFS_030740.
- D-Allose 6-phosphate <=> D-Allulose 6-phosphate (R09030, EC 5.3.1.6). Catalysed by ribose 5-phosphate isomerase B: SGFS_001220, SGFS_006010, SGFS_076540.
- 3-Hydroxy-3-(4-methylpent-3-en-1-yl)glutaryl-CoA <=> 7-Methyl-3-oxo-6-octenoyl-CoA. 3-Hydroxy-3-(4-methylpent-3-en-1-yl)glutaryl-CoA <=> 7-Methyl-3-oxo-6-octenoyl-CoA + Acetate (R08090, EC 4.1.3.4). Catalysed by hydroxymethylglutaryl-CoA lyase: SGFS_074160, SGFS_097960.
- 7-Methyl-3-oxo-6-octenoyl-CoA <=> 5-Methylhex-4-enoyl-CoA + Acetyl-CoA. 7-Methyl-3-oxo-6-octenoyl-CoA + CoA <=> 5-Methylhex-4-enoyl-CoA + Acetyl-CoA (R08091, EC 2.3.1.16). Catalysed by acetyl-CoA acyltransferase: SGFS_034470, SGFS_099720.
- (2E)-5-Methylhexa-2,4-dienoyl-CoA <=> 3-Hydroxy-5-methylhex-4-enoyl-CoA. (2E)-5-Methylhexa-2,4-dienoyl-CoA + H2O <=> 3-Hydroxy-5-methylhex-4-enoyl-CoA (R08093, EC 4.2.1.17). Catalysed by enoyl-CoA hydratase: SGFS_006340, SGFS_041130, SGFS_078710; 3-hydroxyacyl-CoA dehydrogenase / enoyl-CoA hydratase / 3-hydroxybutyryl-CoA epimerase: SGFS_027000.
- 3-Hydroxy-5-methylhex-4-enoyl-CoA <=> 5-Methyl-3-oxo-4-hexenoyl-CoA. 3-Hydroxy-5-methylhex-4-enoyl-CoA + NAD+ <=> 5-Methyl-3-oxo-4-hexenoyl-CoA + NADH + H+ (R08094, EC 1.1.1.35). Catalysed by 3-hydroxyacyl-CoA dehydrogenase / enoyl-CoA hydratase / 3-hydroxybutyryl-CoA epimerase: SGFS_027000.
- 5-Methyl-3-oxo-4-hexenoyl-CoA <=> 3-Methylcrotonyl-CoA. 5-Methyl-3-oxo-4-hexenoyl-CoA + CoA <=> 3-Methylcrotonyl-CoA + Acetyl-CoA (R08095, EC 2.3.1.16). Catalysed by acetyl-CoA acyltransferase: SGFS_034470, SGFS_099720.
- 2-Chloromaleylacetate <=> 2-Maleylacetate. 2-Chloromaleylacetate + NADH <=> 2-Maleylacetate + NAD+ + Cl- (R05355, EC 1.3.1.32). Catalysed by maleylacetate reductase: SGFS_000860, SGFS_022790, SGFS_023050, SGFS_026070, SGFS_096100, SGFS_100640.
- O-Phospho-L-serine <=> 3-Phosphonooxypyruvate. O-Phospho-L-serine + 2-Oxoglutarate <=> 3-Phosphonooxypyruvate + L-Glutamate (R04173, EC 2.6.1.52). Catalysed by phosphoserine aminotransferase: SGFS_054970.
- 2,3,4,5-Tetrahydrodipicolinate <=> (2S,4S)-4-Hydroxy-2,3,4,5-tetrahydrodipicolinate. 2,3,4,5-Tetrahydrodipicolinate + NAD+ + H2O <=> (2S,4S)-4-Hydroxy-2,3,4,5-tetrahydrodipicolinate + NADH + H+ (R04198, EC 1.17.1.8). Catalysed by 4-hydroxy-tetrahydrodipicolinate reductase: SGFS_038080.
- 2,3,4,5-Tetrahydrodipicolinate <=> (2S,4S)-4-Hydroxy-2,3,4,5-tetrahydrodipicolinate. 2,3,4,5-Tetrahydrodipicolinate + NADP+ + H2O <=> (2S,4S)-4-Hydroxy-2,3,4,5-tetrahydrodipicolinate + NADPH + H+ (R04199, EC 1.17.1.8). Catalysed by 4-hydroxy-tetrahydrodipicolinate reductase: SGFS_038080.
- Protoanemonin <=> cis-Acetylacrylate. Protoanemonin + H2O <=> cis-Acetylacrylate (R05510, EC 3.1.1.45). Catalysed by carboxymethylenebutenolidase: SGFS_035150, SGFS_061930.
- 2-Bromomaleylacetate <=> 2-Maleylacetate. 2-Bromomaleylacetate + NADH + H+ <=> 2-Maleylacetate + NAD+ + Bromide (R07781, EC 1.3.1.32). Catalysed by maleylacetate reductase: SGFS_000860, SGFS_022790, SGFS_023050, SGFS_026070, SGFS_096100, SGFS_100640.
- 2,3,4,5-Tetrahydrodipicolinate <=> N-Succinyl-2-L-amino-6-oxoheptanedioate. Succinyl-CoA + 2,3,4,5-Tetrahydrodipicolinate + H2O <=> CoA + N-Succinyl-2-L-amino-6-oxoheptanedioate (R04365, EC 2.3.1.117). Catalysed by 2,3,4,5-tetrahydropyridine-2,6-dicarboxylate N-succinyltransferase: SGFS_087530.
- N-Succinyl-LL-2,6-diaminoheptanedioate <=> N-Succinyl-2-L-amino-6-oxoheptanedioate. N-Succinyl-LL-2,6-diaminoheptanedioate + 2-Oxoglutarate <=> N-Succinyl-2-L-amino-6-oxoheptanedioate + L-Glutamate (R04475, EC 2.6.1.17). Catalysed by acetylornithine/N-succinyldiaminopimelate aminotransferase: SGFS_092120; N-succinyldiaminopimelate aminotransferase: SGFS_031370, SGFS_066160.
- 4-Carboxy-4-hydroxy-2-oxoadipate <=> (1E,3E)-4-Hydroxybuta-1,3-diene-1,2,4-tricarboxylate. 4-Carboxy-4-hydroxy-2-oxoadipate <=> (1E)-4-Oxobut-1-ene-1,2,4-tricarboxylate + H2O (R04478, EC 4.2.1.83). Catalysed by 4-oxalmesaconate hydratase: SGFS_022080.
- (1E,3E)-4-Hydroxybuta-1,3-diene-1,2,4-tricarboxylate <=> (1E)-4-Oxobut-1-ene-1,2,4-tricarboxylate. (1E)-4-Oxobut-1-ene-1,2,4-tricarboxylate <=> (1E,3E)-4-Hydroxybuta-1,3-diene-1,2,4-tricarboxylate (R07839, EC 5.3.2.8). Catalysed by 4-oxalomesaconate tautomerase: SGFS_097130.
- cis-4-Carboxymethylenebut-2-en-4-olide <=> 2-Maleylacetate. cis-4-Carboxymethylenebut-2-en-4-olide + H2O <=> 2-Maleylacetate (R03893, EC 3.1.1.45). Catalysed by carboxymethylenebutenolidase: SGFS_035150, SGFS_061930.
- Chloroacetaldehyde <=> Chloroacetic acid. Chloroacetaldehyde + NAD+ + H2O <=> Chloroacetic acid + NADH + H+ (R05286, EC 1.2.1.3). Catalysed by aldehyde dehydrogenase (NAD+): SGFS_003300, SGFS_046870, SGFS_068470, SGFS_081220, SGFS_090350, SGFS_098940, SGFS_103640.
- Chloroacetic acid <=> Glycolate. Chloroacetic acid + H2O <=> Glycolate + Hydrochloric acid (R05287, EC 3.8.1.2, 3.8.1.3). Catalysed by 2-haloacid dehalogenase: SGFS_098960; haloacetate dehalogenase: SGFS_010210.
- trans-3-Chloro-2-propene-1-ol <=> trans-3-Chloroallyl aldehyde. trans-3-Chloro-2-propene-1-ol + NAD+ <=> trans-3-Chloroallyl aldehyde + NADH + H+ (R05233, EC 1.1.1.1). Catalysed by S-(hydroxymethyl)glutathione dehydrogenase / alcohol dehydrogenase: SGFS_081470, SGFS_090360; alcohol dehydrogenase, propanol-preferring: SGFS_014770, SGFS_016820.
- trans-3-Chloroallyl aldehyde <=> trans-3-Chloroacrylic acid. trans-3-Chloroallyl aldehyde + H2O <=> trans-3-Chloroacrylic acid + 2 H+ (R05237, EC 1.2.1.3). Catalysed by aldehyde dehydrogenase (NAD+): SGFS_003300, SGFS_046870, SGFS_068470, SGFS_081220, SGFS_090350, SGFS_098940, SGFS_103640.
- cis-3-Chloro-2-propene-1-ol <=> cis-3-Chloroallyl aldehyde. cis-3-Chloro-2-propene-1-ol + NAD+ <=> cis-3-Chloroallyl aldehyde + NADH + H+ (R05234, EC 1.1.1.1). Catalysed by S-(hydroxymethyl)glutathione dehydrogenase / alcohol dehydrogenase: SGFS_081470, SGFS_090360; alcohol dehydrogenase, propanol-preferring: SGFS_014770, SGFS_016820.
- cis-3-Chloroallyl aldehyde <=> cis-3-Chloroacrylic acid. cis-3-Chloroallyl aldehyde + H2O <=> cis-3-Chloroacrylic acid + 2 H+ (R05238, EC 1.2.1.3). Catalysed by aldehyde dehydrogenase (NAD+): SGFS_003300, SGFS_046870, SGFS_068470, SGFS_081220, SGFS_090350, SGFS_098940, SGFS_103640.
- 2,4-Dichlorophenol <=> 3,5-Dichlorocatechol. 2,4-Dichlorophenol + Oxygen + NADPH + H+ <=> 3,5-Dichlorocatechol + NADP+ + H2O (R03997, EC 1.14.13.20). Catalysed by 2,4-dichlorophenol 6-monooxygenase: SGFS_022110, SGFS_022650, SGFS_026090, SGFS_100090.
- 2-Hydroxy-6-oxoocta-2,4,7-trienoate <=> 2-Hydroxy-2,4-pentadienoate + Acrylic acid. 2-Hydroxy-6-oxoocta-2,4,7-trienoate + H2O <=> 2-Hydroxy-2,4-pentadienoate + Acrylic acid (R05362, EC 3.7.1.9). Catalysed by 2-hydroxymuconate-semialdehyde hydrolase: SGFS_022160.
- Benzoylacetyl-CoA <=> Benzoyl-CoA. Benzoylacetyl-CoA + CoA <=> Benzoyl-CoA + Acetyl-CoA (R05506, EC 2.3.1.16). Catalysed by acetyl-CoA acyltransferase: SGFS_034470, SGFS_099720.
- 3-(2,3-Dihydroxyphenyl)propanoate <=> 2-Hydroxy-6-oxonona-2,4-diene-1,9-dioate. 3-(2,3-Dihydroxyphenyl)propanoate + Oxygen <=> 2-Hydroxy-6-oxonona-2,4-diene-1,9-dioate (R04376, EC 1.13.11.16). Catalysed by 2,3-dihydroxyphenylpropionate 1,2-dioxygenase: SGFS_032200.
- 3-(3-Hydroxyphenyl)propanoic acid <=> 3-(2,3-Dihydroxyphenyl)propanoate. 3-(3-Hydroxyphenyl)propanoic acid + Oxygen + NADH + H+ <=> 3-(2,3-Dihydroxyphenyl)propanoate + H2O + NAD+ (R06786, EC 1.14.13.127). Catalysed by 3-(3-hydroxy-phenyl)propionate hydroxylase: SGFS_022760, SGFS_035170, SGFS_037760, SGFS_063070, SGFS_069820, SGFS_096120, SGFS_100610, SGFS_102180.
- Phenylpropanoate <=> cis-3-(Carboxy-ethyl)-3,5-cyclo-hexadiene-1,2-diol. Phenylpropanoate + Oxygen + NADH + H+ <=> cis-3-(Carboxy-ethyl)-3,5-cyclo-hexadiene-1,2-diol + NAD+ (R06782, EC 1.14.12.19). Catalysed by 3-phenylpropionate/trans-cinnamate dioxygenase ferredoxin reductase component: SGFS_003320, SGFS_022480, SGFS_025420, SGFS_032130, SGFS_078480, SGFS_084930, SGFS_101470; 3-phenylpropionate/trans-cinnamate dioxygenase subunit alpha: SGFS_032110; 3-phenylpropionate/trans-cinnamate dioxygenase ferredoxin component: SGFS_011490, SGFS_032120, SGFS_087430.
- cis-3-(Carboxy-ethyl)-3,5-cyclo-hexadiene-1,2-diol <=> 3-(2,3-Dihydroxyphenyl)propanoate. cis-3-(Carboxy-ethyl)-3,5-cyclo-hexadiene-1,2-diol + NAD+ <=> 3-(2,3-Dihydroxyphenyl)propanoate + NADH + H+ (R06784, EC 1.3.1.87). Catalysed by 2,3-dihydroxy-2,3-dihydrophenylpropionate dehydrogenase: SGFS_032160.
- 4-Chlorophenol <=> 4-Chlorocatechol. 4-Chlorophenol + Oxygen + NADPH + H+ <=> 4-Chlorocatechol + NADP+ + H2O (R05441, EC 1.14.13.20). Catalysed by 2,4-dichlorophenol 6-monooxygenase: SGFS_022110, SGFS_022650, SGFS_026090, SGFS_100090.
- 4-Chlorocatechol <=> 3-Chloro-cis,cis-muconate. 4-Chlorocatechol + Oxygen <=> 3-Chloro-cis,cis-muconate (R04258, EC 1.13.11.1). Catalysed by catechol 1,2-dioxygenase: SGFS_023410.
- cis-2-Chloro-4-carboxymethylenebut-2-en-1,4-olide <=> 2-Chloromaleylacetate. cis-2-Chloro-4-carboxymethylenebut-2-en-1,4-olide + H2O <=> 2-Chloromaleylacetate (R05511, EC 3.1.1.45). Catalysed by carboxymethylenebutenolidase: SGFS_035150, SGFS_061930.
- trans-4-Carboxymethylenebut-2-en-4-olide <=> 2-Maleylacetate. trans-4-Carboxymethylenebut-2-en-4-olide + H2O <=> 2-Maleylacetate (R06838, EC 3.1.1.45). Catalysed by carboxymethylenebutenolidase: SGFS_035150, SGFS_061930.
- Urea-1-carboxylate <=> CO2. Urea-1-carboxylate + H2O <=> 2 CO2 + 2 Ammonia (R00005, EC 3.5.1.54). Catalysed by allophanate hydrolase: SGFS_091430.
- (4S,7R)-4-Isopropenyl-7-methyl-2-oxo-oxepanone <=> (3S)-6-Hydroxy-3-isopropenyl-heptanoate. (4S,7R)-4-Isopropenyl-7-methyl-2-oxo-oxepanone + H2O <=> (3S)-6-Hydroxy-3-isopropenyl-heptanoate (R06392, EC 3.1.1.83). Catalysed by epsilon-lactone hydrolase: SGFS_010390.
- (R)-Limonene <=> Limonene-1,2-epoxide. (R)-Limonene + NADH + Oxygen + H+ <=> Limonene-1,2-epoxide + NAD+ + H2O (R06398, EC 1.14.13.107). Catalysed by limonene 1,2-monooxygenase: SGFS_035490, SGFS_079850.
- 2,5-Dichloro-carboxymethylenebut-2-en-4-olide <=> 2,5-Dichloro-4-oxohex-2-enedioate. 2,5-Dichloro-carboxymethylenebut-2-en-4-olide + H2O <=> 2,5-Dichloro-4-oxohex-2-enedioate (R06835, EC 3.1.1.45). Catalysed by carboxymethylenebutenolidase: SGFS_035150, SGFS_061930.
- 2,5-Dichloro-4-oxohex-2-enedioate <=> 2-Chloro-3-oxoadipate. 2,5-Dichloro-4-oxohex-2-enedioate + 2 NADH + 2 H+ <=> 2-Chloro-3-oxoadipate + Hydrochloric acid + 2 NAD+ (R06848, EC 1.3.1.32). Catalysed by maleylacetate reductase: SGFS_000860, SGFS_022790, SGFS_023050, SGFS_026070, SGFS_096100, SGFS_100640.
- 4-Hydroxyphenacyl alcohol <=> 4-Hydroxybenzoate. 4-Hydroxyphenacyl alcohol + Oxygen <=> 4-Hydroxybenzoate + Formate (R01305, EC 1.13.11.41). Catalysed by 2,4'-dihydroxyacetophenone dioxygenase: SGFS_053370.
- 1-Hydroxymethylnaphthalene <=> 1-Naphthaldehyde. 1-Hydroxymethylnaphthalene + NAD+ <=> 1-Naphthaldehyde + NADH + H+ (R06917, EC 1.1.1.1). Catalysed by S-(hydroxymethyl)glutathione dehydrogenase / alcohol dehydrogenase: SGFS_081470, SGFS_090360; alcohol dehydrogenase, propanol-preferring: SGFS_014770, SGFS_016820.
- (2-Naphthyl)methanol <=> 2-Naphthaldehyde. (2-Naphthyl)methanol + NAD+ <=> 2-Naphthaldehyde + NADH + H+ (R06927, EC 1.1.1.1). Catalysed by S-(hydroxymethyl)glutathione dehydrogenase / alcohol dehydrogenase: SGFS_081470, SGFS_090360; alcohol dehydrogenase, propanol-preferring: SGFS_014770, SGFS_016820.
- 2-Phenylacetamide <=> Phenylacetic acid. 2-Phenylacetamide + H2O <=> Phenylacetic acid + Ammonia (R02540, EC 3.5.1.4). Catalysed by amidase: SGFS_010060, SGFS_020200, SGFS_024640, SGFS_097340.
- Benzamide <=> Benzoate. Benzamide + H2O <=> Benzoate + Ammonia (R05590, EC 3.5.1.4). Catalysed by amidase: SGFS_010060, SGFS_020200, SGFS_024640, SGFS_097340.
- Trinitrotoluene <=> 4-Hydroxylamino-2,6-dinitrotoluene. Trinitrotoluene + 2 NADPH + 2 H+ <=> 4-Hydroxylamino-2,6-dinitrotoluene + 2 NADP+ + H2O (R08014, EC 1.-.-.-). Catalysed by N-ethylmaleimide reductase: SGFS_010420, SGFS_088090.
- 2,4-Diamino-6-nitrotoluene <=> 2,4-Diamino-6-hydroxylaminotoluene (R08034, EC 1.12.99.6). Catalysed by hydrogenase large subunit: SGFS_016510; hydrogenase small subunit: SGFS_016520.
- Trinitrotoluene <=> 4-Hydroxylamino-2,6-dinitrotoluene. Trinitrotoluene + 2 NADH + 2 H+ <=> 4-Hydroxylamino-2,6-dinitrotoluene + 2 NAD+ + H2O (R08017, EC 1.-.-.-). Catalysed by N-ethylmaleimide reductase: SGFS_010420, SGFS_088090.
- Trinitrotoluene <=> 2-Hydroxylamino-4,6-dinitrotoluene. Trinitrotoluene + 2 NADH + 2 H+ <=> 2-Hydroxylamino-4,6-dinitrotoluene + 2 NAD+ + H2O (R08042, EC 1.-.-.-). Catalysed by N-ethylmaleimide reductase: SGFS_010420, SGFS_088090.
- Links (R)-(+)-Citronellal and Citronellate. (R)-(+)-Citronellal + NAD+ + H2O <=> Citronellate + NADH + H+ (R08087, EC 1.2.1.-). Catalysed by citronellol/citronellal dehydrogenase: SGFS_010040, SGFS_022610.
- Links (S)-(-)-Citronellal and Citronellate. (S)-(-)-Citronellal + NAD+ + H2O <=> Citronellate + NADH + H+ (R08096, EC 1.2.1.-). Catalysed by citronellol/citronellal dehydrogenase: SGFS_010040, SGFS_022610.
- 3-Fluorocatechol <=> 2-Fluoro-cis,cis-muconate. 3-Fluorocatechol + Oxygen <=> 2-Fluoro-cis,cis-muconate (R08114, EC 1.13.11.1). Catalysed by catechol 1,2-dioxygenase: SGFS_023410.
- 5-Fluoromuconolactone <=> 2-Maleylacetate. 5-Fluoromuconolactone + H2O <=> 2-Maleylacetate + Hydrofluoric acid (R08120, EC 3.1.1.45). Catalysed by carboxymethylenebutenolidase: SGFS_035150, SGFS_061930.
- 4-Fluorocatechol <=> 3-Fluoro-cis,cis-muconate. 4-Fluorocatechol + Oxygen <=> 3-Fluoro-cis,cis-muconate (R08115, EC 1.13.11.1). Catalysed by catechol 1,2-dioxygenase: SGFS_023410.
- 4-Fluoromuconolactone <=> 2-Maleylacetate. 4-Fluoromuconolactone + H2O <=> 2-Maleylacetate + Hydrofluoric acid (R08121, EC 3.1.1.45). Catalysed by carboxymethylenebutenolidase: SGFS_035150, SGFS_061930.
- L-Fucose <=> L-Fucono-1,5-lactone. L-Fucose + NAD+ <=> L-Fucono-1,5-lactone + NADH + H+ (R08926, EC 1.1.1.122). Catalysed by D-threo-aldose 1-dehydrogenase: SGFS_031960, SGFS_100420, SGFS_100660.
- L-Fucono-1,5-lactone <=> L-Fuconate. L-Fucono-1,5-lactone + H2O <=> L-Fuconate (R10689, EC 3.1.1.120). Catalysed by L-fucono-1,5-lactonase: SGFS_031900, SGFS_100440, SGFS_100670.
- L-Fuconate <=> 2-Dehydro-3-deoxy-L-fuconate. L-Fuconate <=> 2-Dehydro-3-deoxy-L-fuconate + H2O (R03688, EC 4.2.1.68). Catalysed by L-fuconate dehydratase: SGFS_031890, SGFS_067880, SGFS_100400.
- Tetrachlorocatechol <=> Tetrachloro-cis,cis-muconate. Tetrachlorocatechol + Oxygen <=> Tetrachloro-cis,cis-muconate (R09134, EC 1.13.11.1). Catalysed by catechol 1,2-dioxygenase: SGFS_023410.
- 2,3,5-Trichlorodienelactone <=> 2,3,5-Trichloromaleylacetate. 2,3,5-Trichlorodienelactone + H2O <=> 2,3,5-Trichloromaleylacetate (R09136, EC 3.1.1.45). Catalysed by carboxymethylenebutenolidase: SGFS_035150, SGFS_061930.
- 2,3,5-Trichloromaleylacetate <=> 2,4-Dichloro-3-oxoadipate. 2,3,5-Trichloromaleylacetate + 2 NADH + 2 H+ <=> 2,4-Dichloro-3-oxoadipate + 2 NAD+ + Hydrochloric acid (R09137, EC 1.3.1.32). Catalysed by maleylacetate reductase: SGFS_000860, SGFS_022790, SGFS_023050, SGFS_026070, SGFS_096100, SGFS_100640.
- 2,3,5-Trichloromaleylacetate <=> 2,4-Dichloro-3-oxoadipate. 2,3,5-Trichloromaleylacetate + 2 NADPH + 2 H+ <=> 2,4-Dichloro-3-oxoadipate + 2 NADP+ + Hydrochloric acid (R09138, EC 1.3.1.32). Catalysed by maleylacetate reductase: SGFS_000860, SGFS_022790, SGFS_023050, SGFS_026070, SGFS_096100, SGFS_100640.
- 3-Chloro-2-methyldienelactone <=> 3-Chloro-2-methylmaleylacetate. 3-Chloro-2-methyldienelactone + H2O <=> 3-Chloro-2-methylmaleylacetate (R09220, EC 3.1.1.45). Catalysed by carboxymethylenebutenolidase: SGFS_035150, SGFS_061930.
- 2-Chloro-5-methyl-cis-dienelactone <=> 2-Chloro-5-methylmaleylacetate. 2-Chloro-5-methyl-cis-dienelactone + H2O <=> 2-Chloro-5-methylmaleylacetate (R09222, EC 3.1.1.45). Catalysed by carboxymethylenebutenolidase: SGFS_035150, SGFS_061930.
- 2-Chloro-5-methylmaleylacetate <=> 5-Methylmaleylacetate. 2-Chloro-5-methylmaleylacetate + NADH + H+ <=> 5-Methylmaleylacetate + NAD+ + Hydrochloric acid (R09223, EC 1.3.1.32). Catalysed by maleylacetate reductase: SGFS_000860, SGFS_022790, SGFS_023050, SGFS_026070, SGFS_096100, SGFS_100640.
- 5-Methylmaleylacetate <=> 2-Methyl-3-oxoadipate. 5-Methylmaleylacetate + NADH + H+ <=> 2-Methyl-3-oxoadipate + NAD+ (R09224, EC 1.3.1.32). Catalysed by maleylacetate reductase: SGFS_000860, SGFS_022790, SGFS_023050, SGFS_026070, SGFS_096100, SGFS_100640.
- 3-O-Methylgallate <=> 2-Pyrone-4,6-dicarboxylate. 3-O-Methylgallate + Oxygen <=> 2-Pyrone-4,6-dicarboxylate + Methanol (R04280, EC 1.13.11.8). Catalysed by protocatechuate 4,5-dioxygenase, alpha chain: SGFS_099590; protocatechuate 4,5-dioxygenase, beta chain: SGFS_099600.
- Gallate <=> (1E)-4-Oxobut-1-ene-1,2,4-tricarboxylate. Gallate + Oxygen <=> (1E)-4-Oxobut-1-ene-1,2,4-tricarboxylate (R09565, EC 1.13.11.8). Catalysed by protocatechuate 4,5-dioxygenase, alpha chain: SGFS_099590; protocatechuate 4,5-dioxygenase, beta chain: SGFS_099600.
- 3-O-Methylgallate <=> 4-Carboxy-2-hydroxy-6-methoxy-6-oxohexa-2,4-dienoate. 3-O-Methylgallate + Oxygen <=> 4-Carboxy-2-hydroxy-6-methoxy-6-oxohexa-2,4-dienoate (R09272, EC 1.13.11.8). Catalysed by protocatechuate 4,5-dioxygenase, alpha chain: SGFS_099590; protocatechuate 4,5-dioxygenase, beta chain: SGFS_099600.
- (S)-Limonene <=> (4S)-Limonene-1,2-epoxide. (S)-Limonene + NADH + H+ + Oxygen <=> (4S)-Limonene-1,2-epoxide + NAD+ + H2O (R09385, EC 1.14.13.107). Catalysed by limonene 1,2-monooxygenase: SGFS_035490, SGFS_079850.
- (S)-Limonene <=> (4S)-Limonene-1,2-epoxide. (S)-Limonene + NADPH + Oxygen + H+ <=> (4S)-Limonene-1,2-epoxide + NADP+ + H2O (R09389, EC 1.14.13.107). Catalysed by limonene 1,2-monooxygenase: SGFS_035490, SGFS_079850.
- (R)-Limonene <=> Limonene-1,2-epoxide. (R)-Limonene + NADPH + Oxygen + H+ <=> Limonene-1,2-epoxide + NADP+ + H2O (R09393, EC 1.14.13.107). Catalysed by limonene 1,2-monooxygenase: SGFS_035490, SGFS_079850.
- 1D-chiro-Inositol <=> 1-Keto-D-chiro-inositol. 1D-chiro-Inositol + NAD+ <=> 1-Keto-D-chiro-inositol + NADH + H+ (R09951, EC 1.1.1.369). Catalysed by myo-inositol 2-dehydrogenase / D-chiro-inositol 1-dehydrogenase: SGFS_001270, SGFS_008290, SGFS_026150, SGFS_028940, SGFS_030800, SGFS_032560, SGFS_054130.
- Links beta-Citronellol and (R)-(+)-Citronellal. beta-Citronellol + NAD+ <=> (R)-(+)-Citronellal + NADH + H+ (R10125, EC 1.1.1.-). Catalysed by citronellol/citronellal dehydrogenase: SGFS_010040, SGFS_022610.
- Links (-)-Citronellol and (S)-(-)-Citronellal. (-)-Citronellol + NAD+ <=> (S)-(-)-Citronellal + NADH + H+ (R10126, EC 1.1.1.-). Catalysed by citronellol/citronellal dehydrogenase: SGFS_010040, SGFS_022610.
- Methanesulfonic acid <=> Sulfite. Methanesulfonic acid + Reduced FMN + Oxygen <=> FMN + Sulfite + H2O + Formaldehyde (R10206, EC 1.14.14.34, 1.14.14.5). Catalysed by FMN reductase: SGFS_008410, SGFS_018260, SGFS_021660; alkanesulfonate monooxygenase: SGFS_008390.
- 3,24-Dioxocholest-4-en-26-oyl-CoA <=> 3-Oxochol-4-en-24-oyl-CoA. 3,24-Dioxocholest-4-en-26-oyl-CoA + CoA <=> 3-Oxochol-4-en-24-oyl-CoA + Propanoyl-CoA (R13467, EC 2.3.1.16). Catalysed by acetyl-CoA acyltransferase: SGFS_034470, SGFS_099720.
- 3,22-Dioxochol-4-en-24-oyl-CoA <=> 3-Oxopregnene-20-carboxyl-CoA. 3,22-Dioxochol-4-en-24-oyl-CoA + CoA <=> 3-Oxopregnene-20-carboxyl-CoA + Acetyl-CoA (R13471, EC 2.3.1.16). Catalysed by acetyl-CoA acyltransferase: SGFS_034470, SGFS_099720.
- 3-Oxo-4,17-pregnadiene-20-carboxyl-CoA <=> 17-Hydroxy-3-oxo-4-pregnene-20-carboxyl-CoA. 3-Oxo-4,17-pregnadiene-20-carboxyl-CoA + H2O <=> 17-Hydroxy-3-oxo-4-pregnene-20-carboxyl-CoA (R13473, EC 4.2.1.-). Catalysed by 3-oxo-4,17-pregnadiene-20-carboxyl-CoA hydratase alpha subunit: SGFS_058680; 3-oxo-4,17-pregnadiene-20-carboxyl-CoA hydratase beta subunit: SGFS_058670.
- 17-Hydroxy-3-oxo-4-pregnene-20-carboxyl-CoA <=> Androstenedione. 17-Hydroxy-3-oxo-4-pregnene-20-carboxyl-CoA <=> Androstenedione + Propanoyl-CoA (R13474, EC 4.1.3.-). Catalysed by 17-hydroxy-3-oxo-4-pregnene-20-carboxyl-CoA lyase: SGFS_058660.
- 3-[(3aS,4S,5R,7aS)-5-Hydroxy-7a-methyl-1-oxooctahydro-1H-inden-4-yl]-3-oxopropanoyl-CoA <=> (3aS,4S,5R,7aS)-5-Hydroxy-7a-methyl-1-oxooctahydro-1H-indene-4-carboxyl-CoA + Acetyl-CoA. 3-[(3aS,4S,5R,7aS)-5-Hydroxy-7a-methyl-1-oxooctahydro-1H-inden-4-yl]-3-oxopropanoyl-CoA + CoA <=> (3aS,4S,5R,7aS)-5-Hydroxy-7a-methyl-1-oxooctahydro-1H-indene-4-carboxyl-CoA + Acetyl-CoA (R13479, EC 2.3.1.16). Catalysed by acetyl-CoA acyltransferase: SGFS_034470, SGFS_099720.
- 9-Carboxy-6-methyl-3,7-dioxononanoyl-CoA <=> 7-Carboxy-4-methyl-5-oxoheptanoyl-CoA. 9-Carboxy-6-methyl-3,7-dioxononanoyl-CoA + CoA <=> 7-Carboxy-4-methyl-5-oxoheptanoyl-CoA + Acetyl-CoA (R13483, EC 2.3.1.16). Catalysed by acetyl-CoA acyltransferase: SGFS_034470, SGFS_099720.
- Guanidine <=> Carboxyguanidine. ATP + Guanidine + HCO3- <=> ADP + Orthophosphate + Carboxyguanidine (R13626, EC 6.3.4.26). Catalysed by urea/guanidine carboxylase: SGFS_091440.

[Other genes on the map]
- SGFS_031910: RbsD or FucU transport [K02431; EC 5.1.3.29]
- SGFS_003330: hypothetical protein [K04755]
- SGFS_025410: uncharacterized protein [K04755]
- SGFS_008430: Dimethyl sulfone monooxygenase SfnG [K17228; EC 1.14.14.35]
- SGFS_003350: hypothetical protein [K18383; EC 4.1.2.61]

[Modules complete in this genome]
- Ectoine biosynthesis, aspartate => ectoine (M00033)
- Pentose phosphate pathway (Pentose phosphate cycle) (M00004)
- Pentose phosphate pathway, oxidative phase, glucose-6P => ribulose-5P (M00006)
- Pentose phosphate pathway, non-oxidative phase, fructose-6P => ribose-5P (M00007)
- Assimilatory sulfate reduction, sulfate => H2S (M00176)
- Trans-cinnamate degradation, trans-cinnamate => acetyl-CoA (M00545)
- Phosphate acetyltransferase-acetate kinase pathway, acetyl-CoA => acetate (M00579)
- CAM (Crassulacean acid metabolism), dark (M00168)

[Related pathways]
- Glycolysis / Gluconeogenesis; Citrate cycle (TCA cycle); Pentose phosphate pathway; Fructose and mannose metabolism; Ascorbate and aldarate metabolism; Purine metabolism; Glycine, serine and threonine metabolism; Lysine biosynthesis; Lysine degradation; Tyrosine metabolism; Phenylalanine metabolism; Chlorocyclohexane and chlorobenzene degradation; Benzoate degradation; Fluorobenzoate degradation; Phosphonate and phosphinate metabolism; Inositol phosphate metabolism; Pyruvate metabolism; Dioxin degradation; Xylene degradation; Toluene degradation; Polycyclic aromatic hydrocarbon degradation; Chloroalkane and chloroalkene degradation; Naphthalene degradation; Aminobenzoate degradation; Glyoxylate and dicarboxylate metabolism; Nitrotoluene degradation; Styrene degradation; Methane metabolism; Carbon fixation by Calvin cycle; Other carbon fixation pathways; Vitamin B6 metabolism; Nicotinate and nicotinamide metabolism; Atrazine degradation; Limonene degradation; Pinene, camphor and geraniol degradation; Nitrogen metabolism; Sulfur metabolism; Caprolactam degradation; Steroid degradation
